Cardiolipin Biosynthesis CL(i-12:0/i-17:0/a-15:0/i-17:0) (SMP0052725, PW053633)

Organism: Homo sapiens
Category: Disease

Summary:
Cardiolipin (CL) is an important component of the inner mitochondrial membrane where it constitutes about 20% of the total lipid composition. It is essential for the optimal function of numerous enzymes that are involved in mitochondrial energy metabolism. (Wikipedia) Cardiolipin biosynthesis occurs mainly in the mitochondria, but there also exists an alternative synthesis route for CDP-diacylglycerol that takes place in the endoplasmic reticulum. This second route may supplement this pathway. All membrane-localized enzymes are coloured dark green in the image. First, dihydroxyacetone phosphate (or glycerone phosphate) from glycolysis is used by the cytosolic enzyme glycerol-3-phosphate dehydrogenase [NAD(+)] to synthesize sn-glycerol 3-phosphate. Second, the mitochondrial outer membrane enzyme glycerol-3-phosphate acyltransferase esterifies an acyl-group to the sn-1 position of sn-glycerol 3-phosphate to form 1-acyl-sn-glycerol 3-phosphate (lysophosphatidic acid or LPA). Third, the enzyme 1-acyl-sn-glycerol-3-phosphate acyltransferase converts LPA into phosphatidic acid (PA or 1,2-diacyl-sn-glycerol 3-phosphate) by esterifying an acyl-group to the sn-2 position of the glycerol backbone. PA is then transferred to the inner mitochondrial membrane to continue cardiolipin synthesis. Fourth, magnesium-dependent phosphatidate cytidylyltransferase catalyzes the conversion of PA into CDP-diacylglycerol. Fifth, CDP-diacylglycerol--glycerol-3-phosphate 3-phosphatidyltransferase synthesizes phosphatidylglycerophosphate (PGP). Sixth, phosphatidylglycerophosphatase and protein-tyrosine phosphatase dephosphorylates PGP to form phosphatidylglycerol (PG). Last, cardiolipin synthase catalyzes the synthesis of cardiolipin by transferring a phosphatidyl group from a second CDP-diacylglycerol to PG. It requires a divalent metal cation cofactor. Newly synthesized cardiolipins undergo remodeling, a process carried out by the enzyme tafazzin. A mutated tafazzin gene disrupts this post-synthetic remodeling and causes Barth syndrome (BTHS), an X-linked human disease (PMID: 16973164). BTHS patients seem to lack acyl specificity and consequently, many potential cardiolipin species can exist (PMID: 16226238).

Proteins:
Phosphatidate cytidylyltransferase 2 (CDS2, O95674); Cardiolipin synthase (CRLS1, Q9UJA2); CDP-diacylglycerol--glycerol-3-phosphate 3-phosphatidyltransferase, mitochondrial (PGS1, Q32NB8); Glycerol-3-phosphate acyltransferase 1, mitochondrial (GPAM, Q9HCL2); Glycerol-3-phosphate dehydrogenase [NAD(+)], cytoplasmic (GPD1, P21695); Phosphatidylglycerophosphatase and protein-tyrosine phosphatase 1 (PTPMT1, Q8WUK0); 1-acyl-sn-glycerol-3-phosphate acyltransferase epsilon (AGPAT5, Q9NUQ2)

Metabolites:
CDP-DG(a-15:0/i-17:0); CDP-DG(i-12:0/i-17:0); CL(i-12:0/i-17:0/a-15:0/i-17:0); Coenzyme A; Cytidine monophosphate; Cytidine triphosphate; Dihydroxyacetone phosphate; Glycerol 3-phosphate; Hydrogen Ion; Isododecanoyl-CoA; Isoheptadecanoyl-CoA; LPA(i-12:0/0:0); NAD; NADH; PA(i-12:0/i-17:0); PG(i-12:0/i-17:0); PGP(i-12:0/i-17:0); Phosphate; Pyrophosphate; Water

Steps:
1. NADH + Dihydroxyacetone phosphate + Hydrogen Ion => NAD + Glycerol 3-phosphate; catalyst: Glycerol-3-phosphate dehydrogenase [NAD(+)], cytoplasmic (GPD1)
2. Isododecanoyl-CoA + Glycerol 3-phosphate => Coenzyme A + LPA(i-12:0/0:0); catalyst: Glycerol-3-phosphate acyltransferase 1, mitochondrial (GPAM)
3. LPA(i-12:0/0:0) + Isoheptadecanoyl-CoA => Coenzyme A + PA(i-12:0/i-17:0); catalyst: 1-acyl-sn-glycerol-3-phosphate acyltransferase epsilon (AGPAT5)
4. Cytidine triphosphate + PA(i-12:0/i-17:0) => CDP-DG(i-12:0/i-17:0) + Pyrophosphate; catalyst: Phosphatidate cytidylyltransferase 2 (CDS2); EC 2.7.7.41
5. CDP-DG(i-12:0/i-17:0) + Glycerol 3-phosphate => Cytidine monophosphate + PGP(i-12:0/i-17:0); catalyst: CDP-diacylglycerol--glycerol-3-phosphate 3-phosphatidyltransferase, mitochondrial (PGS1); EC 2.7.8.5
6. PGP(i-12:0/i-17:0) + Water => PG(i-12:0/i-17:0) + Phosphate; catalyst: Phosphatidylglycerophosphatase and protein-tyrosine phosphatase 1 (PTPMT1)
7. CDP-DG(a-15:0/i-17:0) + PG(i-12:0/i-17:0) => Cytidine monophosphate + CL(i-12:0/i-17:0/a-15:0/i-17:0); catalyst: Cardiolipin synthase (CRLS1)

Linked pathways:
Glycolysis via Dihydroxyacetone phosphate

References:
PMID 16678169, PMID 21173190, PMID 22409430, PMID 18238778, PMID 16460752, PMID 24549054, PMID 7772607, PMID 14702039, PMID 17974005